Valine, leucine, and isoleucine metabolism in an organism or community that the file does not name
Subsystem of SRR9220240.asm1 (Gibbons-Lab/2021_microbiome_course_data), a genome-scale metabolic model of an organism or community that the file does not name. It holds 21 reactions and 29 genes.
The model file names no subsystems; reactions are grouped by the subsystem or pathway that their identifiers have in BiGG, VMH, KEGG or MetaCyc, so a group may be only a fragment of its pathway.

- L-Alanine + (S)-Methylmalonate semialdehyde <=> L-3-Amino-isobutanoate + Pyruvate in the cytosol. L 3 aminoisobutyrate transaminase, encoded by k141_494_28.
- 2-Oxobutanoate + H+ + Pyruvate => (S)-2-Aceto-2-hydroxybutanoate + CO2 in the cytosol. 2-aceto-2-hydroxybutanoate synthase (EC 2.2.1.6), encoded by k141_1183_24 or k141_1278_103 or k141_1278_104 or k141_510_29 or (k141_1097_7 and k141_1097_8) or (k141_1183_24 and k141_1278_104) or (k141_1278_103 and k141_1278_104) or (k141_1278_104 and k141_510_29) or (k141_1278_104 and k141_629_12) or (k141_510_28 and k141_510_29).
- (S)-2-Aceto-2-hydroxybutanoate + H+ + NADPH <=> (R)-2,3-Dihydroxy-3-methylpentanoate + NADP+ in the cytosol. Ketol-acid reductoisomerase (2-Acetolactate) (EC 1.1.1.86), encoded by k141_510_23.
- (R)-2,3-Dihydroxy-3-methylpentanoate => (S)-3-Methyl-2-oxopentanoate + H2O in the cytosol. Dihydroxy-acid dehydratase (2,3-dihydroxy-3-methylpentanoate) (EC 4.2.1.9), encoded by k141_505_118 or k141_510_26.
- 2-Oxoglutarate + L-Isoleucine <=> (S)-3-Methyl-2-oxopentanoate + L-Glutamate in the cytosol. Isoleucine transaminase (EC 2.6.1.42), encoded by k141_410_70 or k141_510_27.
- 2-Oxoglutarate + L-Leucine <=> 4-Methyl-2-oxopentanoate + L-Glutamate in the cytosol. Leucine transaminase (EC 2.6.1.42, 2.6.1.6, 2.6.1.67), encoded by k141_410_70 or k141_510_27.
- 4-Methyl-2-oxopentanoate + L-Glutamate => 2-Oxoglutarate + L-Leucine in the cytosol. Leucine transaminase (irreversible) (EC 2.6.1.42, 2.6.1.6, 2.6.1.67), encoded by k141_510_27 or k141_934_48.
- 2-Oxoglutarate + L-Valine <=> 3-Methyl-2-oxobutanoate + L-Glutamate in the cytosol. Valine transaminase (EC 2.6.1.42, 2.6.1.6), encoded by k141_410_70 or k141_510_27.
- 3-Methyl-2-oxobutanoate + Acetyl-CoA + H2O => 3-Carboxy-3-hydroxy-4-methylpentanoate + CoA + H+ in the cytosol. 2-isopropylmalate synthase (EC 2.3.3.13), encoded by k141_1278_101.
- 2-Isopropylmaleate + H2O <=> 3-Carboxy-3-hydroxy-4-methylpentanoate in the cytosol. 2-isopropylmalate hydratase (EC 4.2.1.33), encoded by k141_1278_98 or k141_1278_99 or (k141_1278_98 and k141_1278_99).
- 3-Methyl-2-oxobutanoate + L-Alanine <=> Pyruvate + L-Valine in the cytosol. Valine-pyruvate aminotransferase (EC 2.6.1.66), encoded by k141_409_121.
- H+ + 2 Pyruvate => (S)-2-Acetolactate + CO2 in the cytosol. Acetolactate synthase (EC 2.2.1.6), encoded by k141_1183_24 or k141_1278_103 or k141_1278_104 or k141_510_25 or k141_510_29 or (k141_1097_7 and k141_1097_8) or (k141_1278_103 and k141_1278_104) or (k141_1278_104 and k141_510_29) or (k141_1278_104 and k141_629_12) or (k141_510_28 and k141_510_29).
- (R)-2,3-Dihydroxy-3-methylbutanoate + NADP+ <=> (S)-2-Acetolactate + H+ + NADPH in the cytosol. Ketol-acid reductoisomerase (2,3-dihydroxy-3-methylbutanoate) (EC 1.1.1.383, 1.1.1.86), encoded by k141_510_23.
- (R)-2,3-Dihydroxy-3-methylbutanoate => 3-Methyl-2-oxobutanoate + H2O in the cytosol. Dihydroxy-acid dehydratase (2,3-dihydroxy-3-methylbutanoate) (EC 4.2.1.9), encoded by k141_505_118 or k141_510_26.
- 2 methylbutyraldehyde + NADH <=> H+ + Isobutanol + NAD+ in the cytosol. IBHH, encoded by k141_345_74 or k141_409_103.
- 3-Carboxy-2-hydroxy-4-methylpentanoate + NAD+ => 3-Carboxy-4-methyl-2-oxopentanoate + H+ + NADH in the cytosol. 3-isopropylmalate dehydrogenase (EC 1.1.1.85), encoded by k141_1278_100 or k141_410_110 or k141_505_171.
- 3-Carboxy-4-methyl-2-oxopentanoate + H+ => 4-Methyl-2-oxopentanoate + CO2 in the cytosol. 2-Oxo-4-methyl-3-carboxypentanoate decarboxylation (EC 1.1.1.85), encoded by k141_1278_100 or k141_410_110 (can also be spontaneous).
- 3-Carboxy-2-hydroxy-4-methylpentanoate <=> 2-Isopropylmaleate + H2O in the cytosol. 3-isopropylmalate dehydratase (EC 4.2.1.33), encoded by k141_1278_98 or k141_1278_99 or (k141_1278_98 and k141_1278_99).
- 3-Methylbutanoic acid + ATP + CoA => AMP + Isovaleryl-CoA + Diphosphate in the cytosol. Isovaleryl CoA synthetase, encoded by k141_505_267.
- L-Threonine => 2-Oxobutanoate + Ammonium in the cytosol. L-threonine deaminase (EC 4.3.1.19), encoded by k141_1250_143 or k141_1250_502 or k141_1278_103 or k141_1278_104 or k141_505_157 or k141_510_25.
- 2-Oxobutanoate + Hydroxy ethyl Thiamin diphosphate => (S)-2-Aceto-2-hydroxybutanoate + Thiamine diphosphate in the cytosol. Isoleucine biosynthesi step i, encoded by (k141_1097_7 and k141_1097_8) or (k141_1278_103 and k141_1278_104) or (k141_510_28 and k141_510_29).